D-Glutamine and D-glutamate metabolism in Bacteroides ovatus
Subsystem of Bacteroides_ovatus_MODEL (pavan-kumar-s/community_modelling), a genome-scale metabolic model of Bacteroides ovatus. It holds 3 reactions and 3 genes.
The model file names no subsystems; reactions are grouped by the subsystem or pathway that their identifiers have in BiGG, VMH, KEGG or MetaCyc, so a group may be only a fragment of its pathway.

1. UDP-N-acetylmuramate:L-alanine ligase (ADP-forming) (rxn02286_c0), EC 6.3.2.8
   ATP + L-Alanine + UDP-MurNAc => ADP + Phosphate + H+ + UDP-N-acetylmuramoyl-L-alanine  (cytosol)
   Genes: Bacteroides_ovatus.CDS.703

2. UDP-N-acetylmuramoyl-L-alanine:D-glutamate ligase(ADP-forming) (rxn02008_c0), EC 6.3.2.9
   ATP + D-Glutamate + UDP-N-acetylmuramoyl-L-alanine => ADP + Phosphate + H+ + UDP-N-acetylmuramoyl-L-alanyl-D-glutamate  (cytosol)
   Genes: Bacteroides_ovatus.CDS.706

3. glutamate racemase (rxn00193_c0), EC 5.1.1.3
   L-Glutamate <=> D-Glutamate  (cytosol)
   Genes: Bacteroides_ovatus.CDS.948